A KEGG organism pathway
Organism: Shigella flexneri 2002017 (serotype Fxv) (Prokaryotes > Bacteria > Enterobacteria > Shigella)
Derived from the reference map by orthology, which does not show that the pathway is active here.

## Genes
  wcaJ (SFxv_2346): Undecaprenyl-phosphate galactose phosphotransferase [K03606; EC 2.7.8.31]
  wcaI (SFxv_2350): putative colanic biosynthesis glycosyl transferase [K03208]
  wcaF (SFxv_2354): putative colanic acid biosynthesis acetyltransferase wcaF [K03818; EC 2.3.1.-]
  wcaC (SFxv_2358): putative glycosyl transferase [K13684; EC 2.4.-.-]
  wcaB (SFxv_2359): putative colanic acid biosynthesis acetyltransferase wcaB [K03819; EC 2.3.1.-]
  wcaL (SFxv_2343): putative colanic acid biosynthesis glycosyl transferase [K16703; EC 2.4.-.-]
  wcaK (SFxv_2344): putative galactokinase [K16710]
  rfe (SFxv_4204): Undecaprenyl-phosphate alpha-N-acetylglucosaminyl 1-phosphate transferase [K02851; EC 2.7.8.33, 2.7.8.35]
  rffM (SFxv_4215): putative UDP-N-acetyl-D-mannosaminuronic acid transferase [K02852; EC 2.4.1.180]
  rffT (SFxv_4213): 4-alpha-L-fucosyltransferase [K12582; EC 2.4.1.325]
  cysE (SFxv_3974): Serine acetyltransferase [K00640; EC 2.3.1.30]

This pathway is Exopolysaccharide biosynthesis - Shigella flexneri 2002017 (serotype Fxv).
KEGG pathway sfe00543
Class: Metabolism > Glycan biosynthesis and metabolism
